Cardiolipin Biosynthesis CL(14:0/15:0/i-18:0/18:2(9Z,11Z)) (SMP0199604, PW201297)

Organism: Homo sapiens
Category: Metabolite Pathway / Metabolic

Description
Cardiolipin (CL) is an important component of the inner mitochondrial membrane where it constitutes about 20% of the total lipid composition. It is essential for the optimal function of numerous enzymes that are involved in mitochondrial energy metabolism (Wikipedia). Cardiolipin biosynthesis occurs mainly in the mitochondria, but there also exists an alternative synthesis route for CDP-diacylglycerol that takes place in the endoplasmic reticulum. This second route may supplement this pathway. All membrane-localized enzymes are coloured dark green in the image. First, dihydroxyacetone phosphate (or glycerone phosphate) from glycolysis is used by the cytosolic enzyme glycerol-3-phosphate dehydrogenase [NAD(+)] to synthesize sn-glycerol 3-phosphate. Second, the mitochondrial outer membrane enzyme glycerol-3-phosphate acyltransferase esterifies an acyl-group to the sn-1 position of sn-glycerol 3-phosphate to form 1-acyl-sn-glycerol 3-phosphate (lysophosphatidic acid or LPA). Third, the enzyme 1-acyl-sn-glycerol-3-phosphate acyltransferase converts LPA into phosphatidic acid (PA or 1,2-diacyl-sn-glycerol 3-phosphate) by esterifying an acyl-group to the sn-2 position of the glycerol backbone. PA is then transferred to the inner mitochondrial membrane to continue cardiolipin synthesis. Fourth, magnesium-dependent phosphatidate cytidylyltransferase catalyzes the conversion of PA into CDP-diacylglycerol. Fifth, CDP-diacylglycerol--glycerol-3-phosphate 3-phosphatidyltransferase synthesizes phosphatidylglycerophosphate (PGP). Sixth, phosphatidylglycerophosphatase and protein-tyrosine phosphatase dephosphorylates PGP to form phosphatidylglycerol (PG). Last, cardiolipin synthase catalyzes the synthesis of cardiolipin by transferring a phosphatidyl group from a second CDP-diacylglycerol to PG. It requires a divalent metal cation cofactor.

Proteins
Glycerol-3-phosphate dehydrogenase [NAD(+)], cytoplasmic (GPD1, P21695); 1-Acyl-sn-glycerol-3-phosphate acyltransferase epsilon (AGPAT5, Q9NUQ2); Phosphatidate cytidylyltransferase 2 (CDS2, O95674); CDP-diacylglycerol--glycerol-3-phosphate 3-phosphatidyltransferase, mitochondrial (PGS1, Q32NB8); Phosphatidylglycerophosphatase and protein-tyrosine phosphatase 1 (PTPMT1, Q8WUK0); Cardiolipin synthase (CRLS1, Q9UJA2); Glycerol-3-phosphate acyltransferase

Genes in the diagram
GPAM

Metabolites
CDP-DG(14:0/15:0); CDP-DG(i-18:0/18:2(9Z,11Z)); Coenzyme A; Cytidine monophosphate; Cytidine triphosphate; Dihydroxyacetone phosphate; Glycerol 3-phosphate; Hydrogen Ion; LysoPA(14:0/0:0); NAD; NADH; PA(14:0/15:0); Pentadecanoyl-CoA; PG(16:0/16:0); PGP(14:0/15:0); Phosphate; Pyrophosphate; Tetradecanoyl-CoA ; Water

Reactions among these elements
1. Dihydroxyacetone phosphate + NADH => Glycerol 3-phosphate + NAD; catalyst: Glycerol-3-phosphate dehydrogenase [NAD(+)], cytoplasmic (GPD1)
2. CDP-DG(14:0/15:0) + Glycerol 3-phosphate => PGP(14:0/15:0) + Cytidine monophosphate; catalyst: CDP-diacylglycerol--glycerol-3-phosphate 3-phosphatidyltransferase, mitochondrial
3. Tetradecanoyl-CoA  + Glycerol 3-phosphate => Coenzyme A + LysoPA(14:0/0:0); catalyst: Glycerol-3-phosphate acyltransferase (GPAM), glycerol-3-phosphate acyltransferase
4. LysoPA(14:0/0:0) + Pentadecanoyl-CoA => Coenzyme A + PA(14:0/15:0); catalyst: 1-Acyl-sn-glycerol-3-phosphate acyltransferase epsilon

References
PMID 16678169, PMID 21173190, PMID 22409430, PMID 16460752, PMID 24549054, PMID 7772607, PMID 14702039, PMID 17974005